Pathway: Metabolic pathways - Xanthomonas oryzae pv. oryzae PXO99A (part 8 of 8)
KEGG pathway xop01100
Organism: Xanthomonas oryzae pv. oryzae PXO99A (Prokaryotes > Bacteria > other Gammaproteobacteria > Xanthomonas)
The steps and any description are KEGG's general ones. This genome's genes are matched to them by orthology.

## Further reactions
L-Fucono-1,5-lactone <=> L-Fuconate. L-Fucono-1,5-lactone + H2O <=> L-Fuconate (R10689, EC 3.1.1.120). Catalysed by L-fucono-1,5-lactonase: PXO_03263.
Nitroalkane <=> Nitrite. Ethylnitronate + Oxygen + Reduced FMN <=> Acetaldehyde + Nitrite + FMN + H2O (R00025, EC 1.13.12.16). Catalysed by nitronate monooxygenase: PXO_02145.
Peptide <=> L-Proline. Peptide + H2O <=> L-Proline + Peptide (R00135, EC 3.4.11.5). Catalysed by proline iminopeptidase: pip (PXO_04582).
4-Carboxy-4-hydroxy-2-oxoadipate <=> Oxaloacetate. 4-Carboxy-4-hydroxy-2-oxoadipate <=> Oxaloacetate + Pyruvate (R00350, EC 4.1.3.17). Catalysed by 4-hydroxy-4-methyl-2-oxoglutarate aldolase: ligK.
4-Hydroxy-2-oxoglutarate <=> Glyoxylate. 4-Hydroxy-2-oxoglutarate <=> Pyruvate + Glyoxylate (R00470, EC 4.1.3.42). Catalysed by 2-dehydro-3-deoxyphosphogluconate aldolase / (4S)-4-hydroxy-2-oxoglutarate aldolase: PXO_00612.
L-Asparagine <=> L-Aspartate. L-Asparagine + H2O <=> L-Aspartate + Ammonia (R00485, EC 3.5.1.1). Catalysed by L-asparaginase: PXO_04559.
L-Asparagine <=> L-Aspartate. ATP + L-Aspartate + L-Glutamine + H2O <=> AMP + Diphosphate + L-Asparagine + L-Glutamate (R00578, EC 6.3.5.4). Catalysed by asparagine synthase (glutamine-hydrolysing): asnB (PXO_01146), asnB (PXO_04798).
ITP <=> IMP. ITP + H2O <=> IMP + Diphosphate (R00720, EC 3.6.1.66). Catalysed by XTP/dITP diphosphohydrolase: rdgB; nucleoside triphosphate diphosphatase: PXO_01650.
ITP <=> IDP. ATP + IDP <=> ADP + ITP (R00722, EC 2.7.4.6). Catalysed by nucleoside-diphosphate kinase: PXO_01052, PXO_06114.
Ethanol <=> Acetaldehyde. Ethanol + NADP+ <=> Acetaldehyde + NADPH + H+ (R00746, EC 1.1.1.2). Catalysed by alcohol dehydrogenase (NADP+): PXO_03296.
Ethanol <=> Acetaldehyde. Ethanol + NAD+ <=> Acetaldehyde + NADH + H+ (R00754, EC 1.1.1.1). Catalysed by alcohol dehydrogenase: PXO_04785; S-(hydroxymethyl)glutathione dehydrogenase / alcohol dehydrogenase: PXO_04416.
Dolichyl phosphate D-mannose <=> GDP-mannose + Dolichyl phosphate. GDP-mannose + Dolichyl phosphate <=> GDP + Dolichyl phosphate D-mannose (R01009, EC 2.4.1.83). Catalysed by dolichol-phosphate mannosyltransferase: PXO_02925.
D-Ribose <=> D-Ribose 5-phosphate. ATP + D-Ribose <=> ADP + D-Ribose 5-phosphate (R01051, EC 2.7.1.15). Catalysed by ribokinase: PXO_04680.
ADP-ribose <=> D-Ribose 5-phosphate. ADP-ribose + H2O <=> AMP + D-Ribose 5-phosphate (R01054, EC 3.6.1.13, 3.6.1.-). Catalysed by ADP-ribose diphosphatase: PXO_04580; ADP compounds hydrolase: nudE (PXO_01648).
O-Acetyl-L-homoserine <=> L-Homocysteine. O-Acetyl-L-homoserine + Hydrogen sulfide <=> L-Homocysteine + Acetate (R01287, EC 2.5.1.49). Catalysed by O-acetylhomoserine (thiol)-lyase: metY.
2-Oxosuccinamate <=> Oxaloacetate. 2-Oxosuccinamate + H2O <=> Oxaloacetate + Ammonia (R00348, EC 3.5.1.3). Catalysed by omega-amidase: PXO_00867, PXO_06060.
5-Methylcytosine <=> Thymine. 5-Methylcytosine + H2O <=> Thymine + Ammonia (R01411, EC 3.5.4.1). Catalysed by cytosine/creatinine deaminase: PXO_04267.
1,4-beta-D-Xylan <=> D-Xylose. D-Xylose + 1,4-beta-D-Xylan <=> 1,4-beta-D-Xylan + H2O (R01433, EC 3.2.1.37). Catalysed by xylan 1,4-beta-xylosidase: PXO_03261, xylosidase (PXO_03855).
D-Xylose <=> D-Xylulose (R01432, EC 5.3.1.5). Catalysed by xylose isomerase: xylA.
Cob(I)alamin <=> Cobamide coenzyme. ATP + Cob(I)alamin <=> Triphosphate + Cobamide coenzyme (R01492, EC 2.5.1.17). Catalysed by cob(I)alamin adenosyltransferase: PXO_04640; cob(I)alamin adenosyltransferase: cobO.
Deoxycytidine <=> dCMP. dCMP + H2O <=> Deoxycytidine + Orthophosphate (R01664, EC 3.1.3.5). Catalysed by 5'-nucleotidase: PXO_00766; 5'/3'-nucleotidase: surE.
Pyridoxal <=> Pyridoxamine. Pyridoxamine + H2O + Oxygen <=> Pyridoxal + Ammonia + Hydrogen peroxide (R01710, EC 1.4.3.5). Catalysed by pyridoxamine 5'-phosphate oxidase: PXO_02183.
Pyridoxal <=> Pyridoxine. Pyridoxine + Oxygen <=> Pyridoxal + Hydrogen peroxide (R01711, EC 1.4.3.5). Catalysed by pyridoxamine 5'-phosphate oxidase: PXO_02183.
(R)-S-Lactoylglutathione <=> (R)-Lactate. (R)-S-Lactoylglutathione + H2O <=> Glutathione + (R)-Lactate (R01736, EC 3.1.2.6). Catalysed by hydroxyacylglutathione hydrolase: PXO_02471.
2-Keto-D-gluconic acid <=> D-Gluconic acid. D-Gluconic acid + NADP+ <=> 2-Keto-D-gluconic acid + NADPH + H+ (R01739, EC 1.1.1.215). Catalysed by glyoxylate/hydroxypyruvate/2-ketogluconate reductase: PXO_01261.
O-Acetyl-L-homoserine <=> L-Homoserine. Acetyl-CoA + L-Homoserine <=> CoA + O-Acetyl-L-homoserine (R01776, EC 2.3.1.31). Catalysed by homoserine O-acetyltransferase/O-succinyltransferase: metX, PXO_01680.
O-Acetyl-L-homoserine <=> L-Homocysteine. O-Acetyl-L-homoserine + Thiosulfate + Thioredoxin + H+ <=> L-Homocysteine + Sulfite + Thioredoxin disulfide + Acetate (R02026). Catalysed by cystathionine gamma-synthase: metB; O-acetylhomoserine (thiol)-lyase: metY.
Imidazole-4-acetaldehyde <=> Imidazole-4-acetate. Imidazole-4-acetaldehyde + NAD+ + H2O <=> Imidazole-4-acetate + NADH + H+ (R04065, EC 1.2.1.3). Catalysed by aldehyde dehydrogenase (NAD+): PXO_04627.
Nicotinamide-beta-riboside <=> Nicotinamide D-ribonucleotide. Nicotinamide D-ribonucleotide + H2O <=> Nicotinamide-beta-riboside + Orthophosphate (R02323, EC 3.1.3.5). Catalysed by 5'-nucleotidase: PXO_00766; 5'/3'-nucleotidase: surE.
Nicotinamide D-ribonucleotide <=> NAD+. NAD+ + H2O <=> AMP + Nicotinamide D-ribonucleotide (R00103, EC 3.6.1.22, 3.6.1.9). Catalysed by NAD+ diphosphatase: PXO_02952; nucleoside triphosphate diphosphatase: PXO_01650.
Nicotinamide D-ribonucleotide <=> NAD+. ATP + Nicotinamide D-ribonucleotide <=> Diphosphate + NAD+ (R00137, EC 2.7.7.1, 2.7.7.18). Catalysed by nicotinate-nucleotide adenylyltransferase: nadD; bifunctional NMN adenylyltransferase/nudix hydrolase: PXO_04292.
Nicotinamide D-ribonucleotide <=> Nicotinamide. Nicotinamide D-ribonucleotide + Diphosphate <=> Nicotinamide + 5-Phospho-alpha-D-ribose 1-diphosphate (R01271, EC 2.4.2.12). Catalysed by nicotinamide phosphoribosyltransferase: PXO_04293.
Nicotinamide D-ribonucleotide <=> Nicotinate D-ribonucleotide. Nicotinamide D-ribonucleotide + H2O <=> Nicotinate D-ribonucleotide + Ammonia (R02322, EC 3.5.1.42). Catalysed by nicotinamide-nucleotide amidase: PXO_00153.
2,4-Diketo-3-deoxy-L-fuconate <=> (S)-Lactate. 2,4-Diketo-3-deoxy-L-fuconate + H2O <=> (S)-Lactate + Pyruvate (R10691, EC 3.7.1.26). Catalysed by 2,4-didehydro-3-deoxy-L-rhamnonate hydrolase: PXO_03265.
Deoxyuridine <=> dUMP. ATP + Deoxyuridine <=> ADP + dUMP (R02099, EC 2.7.1.21). Catalysed by thymidine kinase: tdk.
Deoxyuridine <=> dUMP. dUMP + H2O <=> Deoxyuridine + Orthophosphate (R02102, EC 3.1.3.5). Catalysed by 5'-nucleotidase: PXO_00766; 5'/3'-nucleotidase: surE.
(R)-S-Lactoylglutathione <=> Methylglyoxal. (R)-S-Lactoylglutathione <=> Glutathione + Methylglyoxal (R02530, EC 4.4.1.5). Catalysed by lactoylglutathione lyase: gloA (PXO_03130).
beta-D-Fructose 6-phosphate <=> alpha-D-Glucose 6-phosphate. alpha-D-Glucose 6-phosphate <=> beta-D-Fructose 6-phosphate (R02740, EC 5.3.1.9). Catalysed by glucose-6-phosphate isomerase: pgi.
2-Deoxy-D-ribose 5-phosphate <=> Deoxyribose. 2-Deoxy-D-ribose 5-phosphate + ADP <=> Deoxyribose + ATP (R02750, EC 2.7.1.15). Catalysed by ribokinase: PXO_04680.
3-Oxoacyl-[acyl-carrier protein] <=> (3R)-3-Hydroxyacyl-[acyl-carrier protein]. (3R)-3-Hydroxyacyl-[acyl-carrier protein] + NADP+ <=> 3-Oxoacyl-[acyl-carrier protein] + NADPH + H+ (R02767, EC 1.1.1.100). Catalysed by 3-oxoacyl-[acyl-carrier protein] reductase: fabG, PXO_02878, PXO_03629.
(3R)-3-Hydroxyacyl-[acyl-carrier protein] <=> trans-2,3-Dehydroacyl-[acyl-carrier protein]. (3R)-3-Hydroxyacyl-[acyl-carrier protein] <=> trans-2,3-Dehydroacyl-[acyl-carrier protein] + H2O (R10208, EC 4.2.1.59). Catalysed by 3-hydroxyacyl-[acyl-carrier protein] dehydratase / trans-2-decenoyl-[acyl-carrier protein] isomerase: fabA; 3-hydroxyacyl-[acyl-carrier-protein] dehydratase: fabZ.
UDP-N-acetylmuramoyl-L-alanyl-gamma-D-glutamyl-L-lysine <=> UDPMurNAc(oyl-L-Ala-D-gamma-Glu-L-Lys-D-Ala-D-Ala). ATP + UDP-N-acetylmuramoyl-L-alanyl-gamma-D-glutamyl-L-lysine + D-Alanyl-D-alanine <=> ADP + Orthophosphate + UDPMurNAc(oyl-L-Ala-D-gamma-Glu-L-Lys-D-Ala-D-Ala) (R04573, EC 6.3.2.10). Catalysed by UDP-N-acetylmuramoyl-tripeptide--D-alanyl-D-alanine ligase: PXO_04370.
UDPMurNAc(oyl-L-Ala-D-gamma-Glu-L-Lys-D-Ala-D-Ala) <=> MurAc(oyl-L-Ala-D-gamma-Glu-L-Lys-D-Ala-D-Ala)-diphospho-undecaprenol. UDPMurNAc(oyl-L-Ala-D-gamma-Glu-L-Lys-D-Ala-D-Ala) + di-trans,poly-cis-Undecaprenyl phosphate <=> UMP + MurAc(oyl-L-Ala-D-gamma-Glu-L-Lys-D-Ala-D-Ala)-diphospho-undecaprenol (R05629, EC 2.7.8.13). Catalysed by phospho-N-acetylmuramoyl-pentapeptide-transferase: mraY.
MurAc(oyl-L-Ala-D-gamma-Glu-L-Lys-D-Ala-D-Ala)-diphospho-undecaprenol <=> Undecaprenyl-diphospho-N-acetylmuramoyl-(N-acetylglucosamine)-L-alanyl-gamma-D-glutamyl-L-lysyl-D-alanyl-D-alanine. MurAc(oyl-L-Ala-D-gamma-Glu-L-Lys-D-Ala-D-Ala)-diphospho-undecaprenol + UDP-N-acetyl-alpha-D-glucosamine <=> Undecaprenyl-diphospho-N-acetylmuramoyl-(N-acetylglucosamine)-L-alanyl-gamma-D-glutamyl-L-lysyl-D-alanyl-D-alanine + UDP (R05662, EC 2.4.1.227). Catalysed by UDP-N-acetylglucosamine--N-acetylmuramyl-(pentapeptide) pyrophosphoryl-undecaprenol N-acetylglucosamine transferase: murG.
XTP <=> Xanthosine 5'-phosphate. XTP + H2O <=> Xanthosine 5'-phosphate + Diphosphate (R02720, EC 3.6.1.66). Catalysed by XTP/dITP diphosphohydrolase: rdgB.
Tropine <=> Tropinone. Tropine + NADP+ <=> Tropinone + NADPH + H+ (R02832, EC 1.1.1.206). Catalysed by tropinone reductase I: PXO_04045.
Pantetheine <=> Pantetheine 4'-phosphate. ATP + Pantetheine <=> ADP + Pantetheine 4'-phosphate (R02971, EC 2.7.1.33). Catalysed by type III pantothenate kinase: PXO_02843.
UDP-N-acetylmuramoyl-L-alanine <=> UDP-N-acetylmuramate. ATP + UDP-N-acetylmuramate + L-Alanine <=> ADP + Orthophosphate + UDP-N-acetylmuramoyl-L-alanine (R03193, EC 6.3.2.8). Catalysed by UDP-N-acetylmuramate--alanine ligase: murC (PXO_04366).
O-Acetyl-L-homoserine <=> L-Cystathionine. O-Acetyl-L-homoserine + L-Cysteine <=> L-Cystathionine + Acetate (R03217, EC 2.5.1.48). Catalysed by cystathionine gamma-synthase: metB.
4-Trimethylammoniobutanal <=> 4-Trimethylammoniobutanoate. 4-Trimethylammoniobutanal + NAD+ + H2O <=> 4-Trimethylammoniobutanoate + NADH + H+ (R03283, EC 1.2.1.3). Catalysed by aldehyde dehydrogenase (NAD+): PXO_04627.
2-Carboxy-2,5-dihydro-5-oxofuran-2-acetate <=> 3-Carboxy-cis,cis-muconate (R03307, EC 5.5.1.2). Catalysed by 3-carboxy-cis,cis-muconate cycloisomerase: pcaB (PXO_02908).
3-Carboxy-cis,cis-muconate <=> 3,4-Dihydroxybenzoate. 3,4-Dihydroxybenzoate + Oxygen <=> 3-Carboxy-cis,cis-muconate (R01631, EC 1.13.11.3). Catalysed by protocatechuate 3,4-dioxygenase, alpha subunit: pcaG (PXO_02907); protocatechuate 3,4-dioxygenase, beta subunit: pcaH (PXO_02906).
2-Carboxy-2,5-dihydro-5-oxofuran-2-acetate <=> 2-Oxo-2,3-dihydrofuran-5-acetate. 2-Carboxy-2,5-dihydro-5-oxofuran-2-acetate <=> 2-Oxo-2,3-dihydrofuran-5-acetate + CO2 (R03470, EC 4.1.1.44). Catalysed by 4-carboxymuconolactone decarboxylase: pcaC (PXO_02910).
3'-AMP <=> Adenosine. 3'-AMP + H2O <=> Adenosine + Orthophosphate (R01562, EC 3.1.3.6). Catalysed by 5'/3'-nucleotidase: surE.
3'-UMP <=> Uridine. 3'-UMP + H2O <=> Uridine + Orthophosphate (R01877, EC 3.1.3.6). Catalysed by 5'/3'-nucleotidase: surE.
Carbamate <=> Carbamoyl phosphate. ATP + Carbamate <=> ADP + Carbamoyl phosphate (R01395, EC 6.3.5.5). Catalysed by carbamoyl-phosphate synthase large subunit: carB; carbamoyl-phosphate synthase small subunit: carA.
D-Allose 6-phosphate <=> D-Allulose 6-phosphate (R09030, EC 5.3.1.6). Catalysed by ribose 5-phosphate isomerase B: PXO_03282.
L-Selenocysteine <=> L-Alanine + Hydrogen selenide. L-Selenocysteine + Reduced acceptor <=> Hydrogen selenide + L-Alanine + Acceptor (R03599, EC 4.4.1.16). Catalysed by cysteine desulfurase / selenocysteine lyase: PXO_01976.
Glutaminyl-tRNA <=> L-Glutamine. ATP + L-Glutamine + tRNA(Gln) <=> AMP + Diphosphate + Glutaminyl-tRNA (R03652, EC 6.1.1.18). Catalysed by glutaminyl-tRNA synthetase: glnS (PXO_04610).
2-Dehydro-3-deoxy-L-fuconate <=> L-Fuconate. L-Fuconate <=> 2-Dehydro-3-deoxy-L-fuconate + H2O (R03688, EC 4.2.1.68). Catalysed by L-fuconate dehydratase: PXO_03266.
Phylloquinone <=> Phylloquinol. Phylloquinone + NADH + H+ <=> Phylloquinol + NAD+ (R03816, EC 1.6.5.2). Catalysed by NAD(P)H dehydrogenase (quinone): PXO_03044, PXO_04556; NAD(P)H dehydrogenase (quinone): PXO_03749.
3'-CMP <=> Cytidine. 3'-CMP + H2O <=> Cytidine + Orthophosphate (R02370, EC 3.1.3.6). Catalysed by 5'/3'-nucleotidase: surE.
2-Hydroxyglutarate <=> 2-Hydroxyglutaryl-CoA. Acetyl-CoA + 2-Hydroxyglutarate <=> Acetate + 2-Hydroxyglutaryl-CoA (R04000, EC 2.8.3.12). Catalysed by glutaconate CoA-transferase, subunit B: PXO_02904.
3-Hydroxyisovaleryl-CoA <=> 3-Methylcrotonyl-CoA. 3-Hydroxyisovaleryl-CoA <=> 3-Methylcrotonyl-CoA + H2O (R04137, EC 4.2.1.17). Catalysed by 3-hydroxyacyl-CoA dehydrogenase / enoyl-CoA hydratase / 3-hydroxybutyryl-CoA epimerase: PXO_01709.
Globoside <=> alpha-D-Galactosyl-(1->4)-beta-D-galactosyl-(1->4)-beta-D-glucosyl-(1<->1)-ceramide. alpha-D-Galactosyl-(1->4)-beta-D-galactosyl-(1->4)-beta-D-glucosyl-(1<->1)-ceramide + N-Acetyl-D-galactosamine <=> Globoside + H2O (R04184, EC 3.2.1.52). Catalysed by hexosaminidase: PXO_01641.
(2S,3S)-3-Hydroxy-2-methylbutanoyl-CoA <=> 2-Methylacetoacetyl-CoA. (2S,3S)-3-Hydroxy-2-methylbutanoyl-CoA + NAD+ <=> 2-Methylacetoacetyl-CoA + NADH + H+ (R04203, EC 1.1.1.35). Catalysed by 3-hydroxyacyl-CoA dehydrogenase / enoyl-CoA hydratase / 3-hydroxybutyryl-CoA epimerase: PXO_01709.
(2S,3S)-3-Hydroxy-2-methylbutanoyl-CoA <=> 2-Methylbut-2-enoyl-CoA. (2S,3S)-3-Hydroxy-2-methylbutanoyl-CoA <=> 2-Methylbut-2-enoyl-CoA + H2O (R04204, EC 4.2.1.17). Catalysed by 3-hydroxyacyl-CoA dehydrogenase / enoyl-CoA hydratase / 3-hydroxybutyryl-CoA epimerase: PXO_01709.
(1E)-4-Oxobut-1-ene-1,2,4-tricarboxylate <=> (1E,3E)-4-Hydroxybuta-1,3-diene-1,2,4-tricarboxylate (R07839, EC 5.3.2.8). Catalysed by 4-oxalomesaconate tautomerase: fldA (PXO_03236).
O-1-Alk-1-enyl-2-acyl-sn-glycero-3-phosphoethanolamine <=> 1-Alkenyl-2-acylglycerol. O-1-Alk-1-enyl-2-acyl-sn-glycero-3-phosphoethanolamine + H2O <=> 1-Alkenyl-2-acylglycerol + Ethanolamine phosphate (R07381, EC 3.1.4.3). Catalysed by phospholipase C: PXO_01545, PXO_02511.
4-Carboxy-4-hydroxy-2-oxoadipate <=> (1E)-4-Oxobut-1-ene-1,2,4-tricarboxylate. 4-Carboxy-4-hydroxy-2-oxoadipate <=> (1E)-4-Oxobut-1-ene-1,2,4-tricarboxylate + H2O (R04478, EC 4.2.1.83). Catalysed by 4-oxalmesaconate hydratase: PXO_03238.
N-Acetyl-D-galactosaminyl-(N-acetylneuraminyl)-D-galactosyl-D-glucosylceramide <=> GM3. N-Acetyl-D-galactosaminyl-(N-acetylneuraminyl)-D-galactosyl-D-glucosylceramide + H2O <=> GM3 + N-Acetyl-D-galactosamine (R04586, EC 3.2.1.52). Catalysed by hexosaminidase: PXO_01641.
Phenylpropanoate <=> cis-3-(Carboxy-ethyl)-3,5-cyclo-hexadiene-1,2-diol. Phenylpropanoate + Oxygen + NADH + H+ <=> cis-3-(Carboxy-ethyl)-3,5-cyclo-hexadiene-1,2-diol + NAD+ (R06782, EC 1.14.12.19). Catalysed by 3-phenylpropionate/trans-cinnamate dioxygenase ferredoxin component: PXO_01974.
5-Hydroxyindoleacetaldehyde <=> 5-Hydroxyindoleacetate. 5-Hydroxyindoleacetaldehyde + NAD+ + H2O <=> 5-Hydroxyindoleacetate + H+ + NADH (R04903, EC 1.2.1.3). Catalysed by aldehyde dehydrogenase (NAD+): PXO_04627.
Se-Methyl-L-selenocysteine <=> Methaneselenol. Se-Methyl-L-selenocysteine + H2O <=> Pyruvate + Ammonia + Methaneselenol (R09366, EC 4.4.1.1). Catalysed by cystathionine gamma-lyase: metB.
L-Selenocysteine <=> L-Selenocystathionine. O-Phosphorylhomoserine + L-Selenocysteine <=> L-Selenocystathionine + Orthophosphate (R04944, EC 2.5.1.48). Catalysed by cystathionine gamma-synthase: metB.
Selenohomocysteine <=> L-Selenomethionine. Selenohomocysteine + 5-Methyltetrahydropteroyltri-L-glutamate <=> L-Selenomethionine + Tetrahydropteroyltri-L-glutamate (R09365, EC 2.1.1.13, 2.1.1.14). Catalysed by 5-methyltetrahydrofolate--homocysteine methyltransferase: metH; 5-methyltetrahydropteroyltriglutamate--homocysteine methyltransferase: PXO_03755.
L-Selenomethionine <=> Methaneselenol. L-Selenomethionine + H2O <=> Methaneselenol + Ammonia + 2-Oxobutanoate (R04770, EC 4.4.1.1). Catalysed by cystathionine gamma-lyase: metB.
L-Selenomethionine <=> Selenomethionyl-tRNA(Met). ATP + L-Selenomethionine + tRNA(Met) <=> AMP + Diphosphate + Selenomethionyl-tRNA(Met) (R04773, EC 6.1.1.10). Catalysed by methionyl-tRNA synthetase: metG (PXO_01790).
L-Selenocysteine <=> L-Selenocystathionine. O-Succinyl-L-homoserine + L-Selenocysteine <=> L-Selenocystathionine + Succinate (R04946, EC 2.5.1.48). Catalysed by cystathionine gamma-synthase: metB.
GA2 <=> Lactosylceramide. GA2 + H2O <=> Lactosylceramide + N-Acetyl-D-galactosamine (R03492, EC 3.2.1.52). Catalysed by hexosaminidase: PXO_01641.
Guanosine 3'-phosphate <=> Guanosine. Guanosine 3'-phosphate + H2O <=> Guanosine + Orthophosphate (R02148, EC 3.1.3.6). Catalysed by 5'/3'-nucleotidase: surE.
trans-3-Chloroacrylic acid <=> trans-3-Chloroallyl aldehyde. trans-3-Chloroallyl aldehyde + H2O <=> trans-3-Chloroacrylic acid + 2 H+ (R05237, EC 1.2.1.3). Catalysed by aldehyde dehydrogenase (NAD+): PXO_04627.
trans-3-Chloroallyl aldehyde <=> trans-3-Chloro-2-propene-1-ol. trans-3-Chloro-2-propene-1-ol + NAD+ <=> trans-3-Chloroallyl aldehyde + NADH + H+ (R05233, EC 1.1.1.1). Catalysed by alcohol dehydrogenase: PXO_04785; S-(hydroxymethyl)glutathione dehydrogenase / alcohol dehydrogenase: PXO_04416.
cis-3-Chloroacrylic acid <=> cis-3-Chloroallyl aldehyde. cis-3-Chloroallyl aldehyde + H2O <=> cis-3-Chloroacrylic acid + 2 H+ (R05238, EC 1.2.1.3). Catalysed by aldehyde dehydrogenase (NAD+): PXO_04627.
cis-3-Chloroallyl aldehyde <=> cis-3-Chloro-2-propene-1-ol. cis-3-Chloro-2-propene-1-ol + NAD+ <=> cis-3-Chloroallyl aldehyde + NADH + H+ (R05234, EC 1.1.1.1). Catalysed by alcohol dehydrogenase: PXO_04785; S-(hydroxymethyl)glutathione dehydrogenase / alcohol dehydrogenase: PXO_04416.
Chloroacetic acid <=> Chloroacetaldehyde. Chloroacetaldehyde + NAD+ + H2O <=> Chloroacetic acid + NADH + H+ (R05286, EC 1.2.1.3). Catalysed by aldehyde dehydrogenase (NAD+): PXO_04627.
cis-2-Chloro-4-carboxymethylenebut-2-en-1,4-olide <=> 2-Chloromaleylacetate. cis-2-Chloro-4-carboxymethylenebut-2-en-1,4-olide + H2O <=> 2-Chloromaleylacetate (R05511, EC 3.1.1.45). Catalysed by carboxymethylenebutenolidase: PXO_01246.
L-Allothreonine <=> Glycine. L-Allothreonine <=> Glycine + Acetaldehyde (R06171, EC 4.1.2.48). Catalysed by threonine aldolase: PXO_04194.
4-Fluoromuconolactone <=> 2-Maleylacetate. 4-Fluoromuconolactone + H2O <=> 2-Maleylacetate + Hydrofluoric acid (R08121, EC 3.1.1.45). Catalysed by carboxymethylenebutenolidase: PXO_01246.
Linamarin <=> Acetone cyanohydrin. Linamarin + H2O <=> Acetone cyanohydrin + beta-D-Glucose (R10040, EC 3.2.1.21). Catalysed by beta-glucosidase: PXO_00676, PXO_00680, PXO_01638, PXO_03856, PXO_04104.
2-Dehydro-3-deoxy-L-fuconate <=> 2,4-Diketo-3-deoxy-L-fuconate. 2-Dehydro-3-deoxy-L-fuconate + NAD+ <=> 2,4-Diketo-3-deoxy-L-fuconate + NADH + H+ (R10690, EC 1.1.1.434). Catalysed by 2-dehydro-3-deoxy-L-fuconate 4-dehydrogenase: PXO_03264.
(S)-2-Aminobutanoate <=> 2-Oxobutanoate. (S)-2-Aminobutanoate + 2-Oxoglutarate <=> 2-Oxobutanoate + L-Glutamate (R10991, EC 2.6.1.42). Catalysed by branched-chain amino acid aminotransferase: ilvE.
(S)-2-Aminobutanoate <=> gamma-L-Glutamyl-L-2-aminobutyrate. ATP + L-Glutamate + (S)-2-Aminobutanoate <=> ADP + Orthophosphate + gamma-L-Glutamyl-L-2-aminobutyrate (R10993, EC 6.3.2.2). Catalysed by glutamate---cysteine ligase: PXO_04425, PXO_04428.
gamma-L-Glutamyl-L-2-aminobutyrate <=> Ophthalmate. ATP + gamma-L-Glutamyl-L-2-aminobutyrate + Glycine <=> ADP + Orthophosphate + Ophthalmate (R10994, EC 6.3.2.3). Catalysed by glutathione synthase: gshB.
UDP-N-acetylmuramoyl-L-alanine <=> UDP-N-acetyl-alpha-D-muramoyl-L-alanyl-L-glutamate. ATP + UDP-N-acetylmuramoyl-L-alanine + L-Glutamate <=> ADP + Orthophosphate + UDP-N-acetyl-alpha-D-muramoyl-L-alanyl-L-glutamate (R12272, EC 6.3.2.53). Catalysed by UDP-N-acetylmuramoyl-L-alanine---L-glutamate ligase: murD (PXO_02013).
UDP-N-acetyl-alpha-D-muramoyl-L-alanyl-L-glutamate <=> UDP-N-acetylmuramoyl-L-alanyl-D-glutamate. ATP + UDP-N-acetyl-alpha-D-muramoyl-L-alanyl-L-glutamate + H2O <=> AMP + Diphosphate + UDP-N-acetylmuramoyl-L-alanyl-D-glutamate (R12271, EC 5.1.1.23). Catalysed by UDP-N-acetyl-alpha-D-muramoyl-L-alanyl-L-glutamate epimerase: PXO_02012.
Daidzin <=> Daidzein. Daidzin + H2O <=> Daidzein + beta-D-Glucose (R13051, EC 3.2.1.21). Catalysed by beta-glucosidase: PXO_00676, PXO_00680, PXO_01638, PXO_03856, PXO_04104.
Acyl-[acyl-carrier protein] + Malonyl-[acyl-carrier protein] <=> 3-Oxoacyl-[acyl-carrier protein] + CO2 + Acyl-carrier protein (R02768, EC 2.3.1.179, 2.3.1.41). Catalysed by 3-oxoacyl-[acyl-carrier-protein] synthase I: PXO_02883, PXO_03137; 3-oxoacyl-[acyl-carrier-protein] synthase II: PXO_02711.
Magnesium protoporphyrin monomethyl ester + S-Adenosyl-L-methionine + H2O <=> 13(1)-Hydroxy-magnesium-protoporphyrin IX 13-monomethyl ester + 5'-Deoxyadenosine + L-Methionine (R06268, EC 1.21.98.3). Catalysed by anaerobic magnesium-protoporphyrin IX monomethyl ester cyclase: PXO_00191.
13(1)-Hydroxy-magnesium-protoporphyrin IX 13-monomethyl ester + S-Adenosyl-L-methionine <=> 13(1)-Oxo-magnesium-protoporphyrin IX 13-monomethyl ester + 5'-Deoxyadenosine + L-Methionine (R06269, EC 1.21.98.3). Catalysed by anaerobic magnesium-protoporphyrin IX monomethyl ester cyclase: PXO_00191.
13(1)-Oxo-magnesium-protoporphyrin IX 13-monomethyl ester + S-Adenosyl-L-methionine <=> Divinylprotochlorophyllide + 5'-Deoxyadenosine + L-Methionine (R06270, EC 1.21.98.3). Catalysed by anaerobic magnesium-protoporphyrin IX monomethyl ester cyclase: PXO_00191.

## Other genes on the map
petA (PXO_00441): ubiquinol-Cytochrome c reductase, iron-sulfur subunit [K00411; EC 7.1.1.8]
PXO_00440: ubiquinol cytochrome [K00412]
PXO_00439: ubiquinol cytochrome [K00413]
PXO_01780: delta 9 acyl-lipid fatty acid desaturase [K00507; EC 1.14.19.1]
PXO_03593: fatty acid desaturase [K00507; EC 1.14.19.1]
atpB (PXO_03107): ATP synthase F0, [K02108]
atpF (PXO_03109): ATP synthase F0, [K02109]
PXO_03108: ATP synthase [K02110]
atpA (PXO_03111): ATP synthase F1, alpha subunit [K02111; EC 7.1.2.2, 7.2.2.1]
atpD (PXO_03113): ATP synthase F1, beta subunit [K02112; EC 7.1.2.2, 7.2.2.1]
atpH (PXO_03110): ATP synthase F1, delta subunit [K02113]
atpC (PXO_03114): ATP synthase F1, epsilon subunit [K02114]
atpG (PXO_03112): ATP synthase F1, gamma subunit [K02115]
ctaG (PXO_04022): cytochrome [K02258]
ctaD (PXO_04020): cytochrome c oxidase, subunit I [K02274; EC 7.1.1.9]
coxB (PXO_04019): cytochrome c oxidase, subunit II [K02275; EC 7.1.1.9]
PXO_04023: cytochrome [K02276; EC 7.1.1.9]
cyoC (PXO_00007): cytOchrome o ubiquinol oxidase, subunit III [K02299]
cyoD (PXO_00006): cytOchrome o ubiquinol oxidase subunit IV [K02300]
PXO_04059: O-Antigen Polymerase family [K02847; EC 2.4.99.26]
ftsI (PXO_04372): peptidoglycan synthetase FtsI [K03587; EC 3.4.16.4]
mtgA (PXO_01669): monofunctional biosynthetic peptidoglycan transglycosylase [K03814; EC 2.4.99.28]
PXO_03709: NADH dehydrogenase [K03885; EC 1.6.5.9]
mrcB (PXO_01595): penicillin-binding protein 1B [K05365; EC 2.4.99.28, 3.4.16.4]
PXO_02356: penicillin-binding protein 1A (PBP-1a) (PBP1a) [K05366; EC 2.4.99.28, 3.4.16.4]
PXO_04259: penicillin-binding protein 2 [K05515; EC 3.4.16.4]
PXO_04285: penicillin-binding protein 6 [K07258; EC 3.4.16.4]
PXO_04455: D-alanyl-D-alanine carboxypeptidase family [K07260; EC 3.4.17.14]
PXO_00210: cytochrome C2 [K08738]
desA3 (PXO_03878): DesA3_2 [K22769; EC 1.14.19.-]
PXO_03879: oxidoreductase [K22770]

## Modules complete in this genome
Valine/isoleucine biosynthesis, pyruvate => valine / 2-oxobutanoate => isoleucine (M00019)
Serine biosynthesis, glycerate-3P => serine (M00020)
Shikimate pathway, phosphoenolpyruvate + erythrose-4P => chorismate (M00022)
Tryptophan biosynthesis, chorismate => tryptophan (M00023)
Phenylalanine biosynthesis, chorismate => phenylpyruvate => phenylalanine (M00024)
Tyrosine biosynthesis, chorismate => HPP => tyrosine (M00025)
Riboflavin biosynthesis, plants and bacteria, GTP => riboflavin/FMN/FAD (M00125)
Tetrahydrofolate biosynthesis, GTP => THF (M00126)
Histidine biosynthesis, PRPP => histidine (M00026)
Ornithine biosynthesis, glutamate => ornithine (M00028)
Methionine degradation (M00035)
De novo purine biosynthesis, PRPP + glutamine => IMP (M00048)
Adenine ribonucleotide biosynthesis, IMP => ADP,ATP (M00049)
Guanine ribonucleotide biosynthesis, IMP => GDP,GTP (M00050)
Pyrimidine ribonucleotide biosynthesis, UMP => UDP/UTP,CDP/CTP (M00052)
Deoxyribonucleotide biosynthesis, ADP/GDP/CDP/UDP => dATP/dGTP/dCTP/dUTP (M00053)
Methionine salvage pathway (M00034)
beta-Oxidation, acyl-CoA synthesis (M00086)
Glucuronate degradation, glucuronate => pyruvate + glyceraldehyde-3P (M00061)
CMP-KDO biosynthesis, ribulose-5P => CMP-KDO (M00063)
Cysteine biosynthesis, homocysteine + serine => cysteine (M00338)
Tyrosine degradation, tyrosine => homogentisate (M00044)
Histidine degradation, histidine => N-formiminoglutamate => glutamate (M00045)
NADH:quinone oxidoreductase, prokaryotes (M00144)
Succinate dehydrogenase, prokaryotes (M00149)
Citrate cycle, first carbon oxidation, oxaloacetate => 2-oxoglutarate (M00010)
Citrate cycle, second carbon oxidation, 2-oxoglutarate => oxaloacetate (M00011)
Glycolysis, core module involving three-carbon compounds (M00002)
Pentose phosphate pathway (Pentose phosphate cycle) (M00004)
PRPP biosynthesis, ribose-5P => PRPP (M00005)
Pentose phosphate pathway, oxidative phase, glucose-6P => ribulose-5P (M00006)
Glycolysis (Embden-Meyerhof pathway), glucose => pyruvate (M00001)
Glutathione biosynthesis, glutamate => glutathione (M00118)
Pantothenate biosynthesis, valine/L-aspartate => pantothenate (M00119)
Pentose phosphate pathway, non-oxidative phase, fructose-6P => ribose-5P (M00007)
Entner-Doudoroff pathway, glucose-6P => glyceraldehyde-3P + pyruvate (M00008)
Citrate cycle (TCA cycle, Krebs cycle) (M00009)
Proline biosynthesis, glutamate => proline (M00015)
Lysine biosynthesis, succinyl-DAP pathway, aspartate => lysine (M00016)
Threonine biosynthesis, aspartate => homoserine => threonine (M00018)
Coenzyme A biosynthesis, pantothenate => CoA (M00120)
Heme biosynthesis, plants and bacteria, glutamate => heme (M00121)
Biotin biosynthesis, pimeloyl-ACP/CoA => biotin (M00123)
Assimilatory sulfate reduction, sulfate => H2S (M00176)
Cytochrome bc1 complex respiratory unit (M00151)
Cytochrome c oxidase, prokaryotes (M00155)
UDP-Glc biosynthesis, Glc => UDP-Glc (M00549)
Galactonate degradation, De Ley-Doudoroff pathway, galactonate => glycerate-3P (M00552)
Glycine cleavage system (M00621)
Cytochrome o ubiquinol oxidase (M00417)
Isoleucine biosynthesis, threonine => 2-oxobutanoate => isoleucine (M00570)
F-type ATPase, prokaryotes and chloroplasts (M00157)
Leucine biosynthesis, 2-oxoisovalerate => 2-oxoisocaproate (M00432)
Fatty acid biosynthesis, initiation (M00082)
Fatty acid biosynthesis, elongation (M00083)
CAM (Crassulacean acid metabolism), dark (M00168)
Pyruvate oxidation, pyruvate => acetyl-CoA (M00307)
beta-Oxidation (M00087)
Phosphatidylethanolamine (PE) biosynthesis, PA => PS => PE (M00093)
Siroheme biosynthesis, glutamyl-tRNA => siroheme (M00846)
dTDP-L-Rha biosynthesis, Glc-1P => dTDP-L-Rha (M00793)
Arginine biosynthesis, glutamate => acetylcitrulline => arginine (M00845)
Lipoic acid biosynthesis, plants and bacteria, octanoyl-ACP => dihydrolipoyl-E2/H (M00881)
Molybdenum cofactor biosynthesis, GTP => molybdenum cofactor (M00880)
Pyrimidine deoxyribonucleotide biosynthesis, UDP => dTTP (M00938)
Hydroxyproline degradation, trans-4-hydroxy-L-proline => 2-oxoglutarate (M00948)
Proline degradation, proline => glutamate (M00970)
UDP-GlcNAc biosynthesis, prokaryotes, Fru-6P => UDP-GlcNAc (M00909)
UDP-MurNAc biosynthesis, Fru-6P => UDP-MurNAc (M00995)
PreQ1 biosynthesis, GTP => 7-Aminomethyl-7-deazaguanine (M00988)
UDP-GlcA/GalA biosynthesis, UDP-Glc => UDP-GlcA => UDP-GalA (M00999)
UDP-MurNAc biosynthesis, anhMurNAc => UDP-MurNAc (M00996)
Methylcitrate cycle (M00982)
GDP-Man biosynthesis, Fru-6P => GDP-Man (M01000)

## Related pathways
Glycolysis / Gluconeogenesis; Citrate cycle (TCA cycle); Pentose phosphate pathway; Pentose and glucuronate interconversions; Fructose and mannose metabolism; Galactose metabolism; Ascorbate and aldarate metabolism; Fatty acid biosynthesis; Fatty acid degradation; Ubiquinone and other terpenoid-quinone biosynthesis; Oxidative phosphorylation; Arginine biosynthesis; Purine metabolism; Pyrimidine metabolism; Alanine, aspartate and glutamate metabolism; Glycine, serine and threonine metabolism; Monobactam biosynthesis; Cysteine and methionine metabolism; Valine, leucine and isoleucine degradation; Valine, leucine and isoleucine biosynthesis; Lysine biosynthesis; Lysine degradation; Arginine and proline metabolism; Carbapenem biosynthesis; Histidine metabolism; Tyrosine metabolism; Phenylalanine metabolism; Chlorocyclohexane and chlorobenzene degradation; Benzoate degradation; Fluorobenzoate degradation; Tryptophan metabolism; Phenylalanine, tyrosine and tryptophan biosynthesis; Novobiocin biosynthesis; beta-Alanine metabolism; Taurine and hypotaurine metabolism; Selenocompound metabolism; Cyanoamino acid metabolism; D-Amino acid metabolism; Glutathione metabolism; Starch and sucrose metabolism; Other glycan degradation; Amino sugar and nucleotide sugar metabolism; Streptomycin biosynthesis; Polyketide sugar unit biosynthesis; Acarbose and validamycin biosynthesis; Lipopolysaccharide biosynthesis; O-Antigen nucleotide sugar biosynthesis; Exopolysaccharide biosynthesis; Peptidoglycan biosynthesis; Teichoic acid biosynthesis; Glycerolipid metabolism; Inositol phosphate metabolism; Glycerophospholipid metabolism; alpha-Linolenic acid metabolism; Sphingolipid metabolism; Pyruvate metabolism; Toluene degradation; Chloroalkane and chloroalkene degradation; Naphthalene degradation; Glyoxylate and dicarboxylate metabolism; Nitrotoluene degradation; Propanoate metabolism; Styrene degradation; Butanoate metabolism; C5-Branched dibasic acid metabolism; One carbon pool by folate; Methane metabolism; Carbon fixation by Calvin cycle; Other carbon fixation pathways; Thiamine metabolism; Riboflavin metabolism; Vitamin B6 metabolism; Nicotinate and nicotinamide metabolism; Pantothenate and CoA biosynthesis; Biotin metabolism; Lipoic acid metabolism; Folate biosynthesis; Porphyrin metabolism; Terpenoid backbone biosynthesis; Pinene, camphor and geraniol degradation; Nitrogen metabolism; Sulfur metabolism; Caprolactam degradation; Degradation of flavonoids; Biosynthesis of various alkaloids; Biosynthesis of various plant secondary metabolites; Biosynthesis of unsaturated fatty acids
